# Valine, leucine and isoleucine degradation - Bdellovibrio sp. NC01
KEGG pathway bdc00280
Organism: Bdellovibrio sp. NC01 (Prokaryotes > Bacteria > Bdellovibrionota > Bdellovibrio)
Projected from a reference pathway through KEGG orthologs, so not all of it need apply to this organism.
Class: Metabolism > Amino acid metabolism

## Leucine degradation, leucine => acetoacetate + acetyl-CoA (module M00036, partly present)
1) L-Leucine <=> 4-Methyl-2-oxopentanoate. L-Leucine + 2-Oxoglutarate <=> 4-Methyl-2-oxopentanoate + L-Glutamate (R01090, EC 2.6.1.42). Catalysed by branched-chain amino acid aminotransferase: DOE51_06710.
2) 4-Methyl-2-oxopentanoate + Enzyme N6-(lipoyl)lysine => [Dihydrolipoyllysine-residue (2-methylpropanoyl)transferase] S-(3-methylbutanoyl)dihydrolipoyllysine. 4-Methyl-2-oxopentanoate + Thiamin diphosphate <=> 3-Methyl-1-hydroxybutyl-ThPP + CO2 (R07601, EC 1.2.4.4). Catalysed by 2-oxoisovalerate dehydrogenase E1 component subunit alpha: DOE51_04590; 2-oxoisovalerate dehydrogenase E1 component subunit beta: DOE51_04595. Then: 3-Methyl-1-hydroxybutyl-ThPP + Enzyme N6-(lipoyl)lysine <=> [Dihydrolipoyllysine-residue (2-methylpropanoyl)transferase] S-(3-methylbutanoyl)dihydrolipoyllysine + Thiamin diphosphate (R07602, EC 1.2.4.4). Catalysed by 2-oxoisovalerate dehydrogenase E1 component subunit alpha: DOE51_04590; 2-oxoisovalerate dehydrogenase E1 component subunit beta: DOE51_04595.
3) [Dihydrolipoyllysine-residue (2-methylpropanoyl)transferase] S-(3-methylbutanoyl)dihydrolipoyllysine => 3-Methylbutanoyl-CoA + Enzyme N6-(dihydrolipoyl)lysine. Reaction R04097. No gene is listed for this step.
4) Enzyme N6-(dihydrolipoyl)lysine => Enzyme N6-(lipoyl)lysine. Enzyme N6-(dihydrolipoyl)lysine + NAD+ <=> Enzyme N6-(lipoyl)lysine + NADH + H+ (R07618, EC 1.8.1.4). Catalysed by dihydrolipoyl dehydrogenase: lpdA (DOE51_03785), lpdA (DOE51_13505).
5) From the product of step 3: 3-Methylbutanoyl-CoA => 3-Methylcrotonyl-CoA. 3-Methylbutanoyl-CoA + FAD <=> 3-Methylcrotonyl-CoA + FADH2 (R04095, EC 1.3.8.4). Catalysed by isovaleryl-CoA dehydrogenase: DOE51_05550.
6) 3-Methylcrotonyl-CoA => 3-Methylglutaconyl-CoA. ATP + 3-Methylcrotonyl-CoA + HCO3- <=> ADP + Orthophosphate + 3-Methylglutaconyl-CoA (R04138, EC 6.4.1.4). Catalysed by 3-methylcrotonyl-CoA carboxylase beta subunit: DOE51_17475.
7) 3-Methylglutaconyl-CoA <=> (S)-3-Hydroxy-3-methylglutaryl-CoA. (S)-3-Hydroxy-3-methylglutaryl-CoA <=> 3-Methylglutaconyl-CoA + H2O (R02085, EC 4.2.1.18). Catalysed by methylglutaconyl-CoA hydratase: DOE51_17470.
8) (S)-3-Hydroxy-3-methylglutaryl-CoA => Acetoacetate. (S)-3-Hydroxy-3-methylglutaryl-CoA <=> Acetyl-CoA + Acetoacetate (R01360, EC 4.1.3.4). Catalysed by hydroxymethylglutaryl-CoA lyase: DOE51_17430.

## Further reactions
* Propanoyl-CoA => (S)-Methylmalonyl-CoA. ATP + Propanoyl-CoA + HCO3- <=> ADP + Orthophosphate + (S)-Methylmalonyl-CoA (R01859, EC 6.4.1.3). Catalysed by propionyl-CoA carboxylase beta subunit: DOE51_18920.
* L-Leucine <=> 4-Methyl-2-oxopentanoate. L-Leucine + H2O + NAD+ <=> 4-Methyl-2-oxopentanoate + Ammonia + NADH + H+ (R01088, EC 1.4.1.9). Catalysed by leucine dehydrogenase: DOE51_09605.
* 3-Methyl-2-oxobutanoic acid + Thiamin diphosphate => 2-Methyl-1-hydroxypropyl-ThPP. 3-Methyl-2-oxobutanoic acid + Thiamin diphosphate <=> 2-Methyl-1-hydroxypropyl-ThPP + CO2 (R07599, EC 1.2.4.4). Catalysed by 2-oxoisovalerate dehydrogenase E1 component subunit alpha: DOE51_04590; 2-oxoisovalerate dehydrogenase E1 component subunit beta: DOE51_04595.
* 2-Methyl-1-hydroxypropyl-ThPP + Enzyme N6-(lipoyl)lysine <=> [Dihydrolipoyllysine-residue (2-methylpropanoyl)transferase] S-(2-methylpropanoyl)dihydrolipoyllysine + Thiamin diphosphate (R07600, EC 1.2.4.4). Catalysed by 2-oxoisovalerate dehydrogenase E1 component subunit alpha: DOE51_04590; 2-oxoisovalerate dehydrogenase E1 component subunit beta: DOE51_04595.
* (S)-3-Methyl-2-oxopentanoic acid + Thiamin diphosphate => 2-Methyl-1-hydroxybutyl-ThPP. (S)-3-Methyl-2-oxopentanoic acid + Thiamin diphosphate <=> 2-Methyl-1-hydroxybutyl-ThPP + CO2 (R07603, EC 1.2.4.4). Catalysed by 2-oxoisovalerate dehydrogenase E1 component subunit alpha: DOE51_04590; 2-oxoisovalerate dehydrogenase E1 component subunit beta: DOE51_04595.
* Enzyme N6-(lipoyl)lysine + 2-Methyl-1-hydroxybutyl-ThPP => [Dihydrolipoyllysine-residue (2-methylpropanoyl)transferase] S-(2-methylbutanoyl)dihydrolipoyllysine + Thiamin diphosphate. 2-Methyl-1-hydroxybutyl-ThPP + Enzyme N6-(lipoyl)lysine <=> [Dihydrolipoyllysine-residue (2-methylpropanoyl)transferase] S-(2-methylbutanoyl)dihydrolipoyllysine + Thiamin diphosphate (R07604, EC 1.2.4.4). Catalysed by 2-oxoisovalerate dehydrogenase E1 component subunit alpha: DOE51_04590; 2-oxoisovalerate dehydrogenase E1 component subunit beta: DOE51_04595.
* 2-Methylbut-2-enoyl-CoA => (2S,3S)-3-Hydroxy-2-methylbutanoyl-CoA. (2S,3S)-3-Hydroxy-2-methylbutanoyl-CoA <=> 2-Methylbut-2-enoyl-CoA + H2O (R04204, EC 4.2.1.17). Catalysed by 3-hydroxyacyl-CoA dehydrogenase / enoyl-CoA hydratase / 3-hydroxybutyryl-CoA epimerase: DOE51_08730.
* (2S,3S)-3-Hydroxy-2-methylbutanoyl-CoA <=> 2-Methylacetoacetyl-CoA. (2S,3S)-3-Hydroxy-2-methylbutanoyl-CoA + NAD+ <=> 2-Methylacetoacetyl-CoA + NADH + H+ (R04203, EC 1.1.1.35). Catalysed by 3-hydroxyacyl-CoA dehydrogenase / enoyl-CoA hydratase / 3-hydroxybutyryl-CoA epimerase: DOE51_08730.
* 2-Methylacetoacetyl-CoA => Propanoyl-CoA + Acetyl-CoA. Propanoyl-CoA + Acetyl-CoA <=> CoA + 2-Methylacetoacetyl-CoA (R00927, EC 2.3.1.16). Catalysed by acetyl-CoA acyltransferase: DOE51_08725.
* Acetyl-CoA <=> Acetoacetyl-CoA. 2 Acetyl-CoA <=> CoA + Acetoacetyl-CoA (R00238, EC 2.3.1.16, 2.3.1.9). Catalysed by acetyl-CoA C-acetyltransferase: DOE51_03775, DOE51_09885; acetyl-CoA acyltransferase: DOE51_08725.
* 2-Methylprop-2-enoyl-CoA => (S)-3-Hydroxyisobutyryl-CoA. 2-Methylprop-2-enoyl-CoA + H2O <=> (S)-3-Hydroxyisobutyryl-CoA (R04224, EC 4.2.1.17). Catalysed by 3-hydroxyacyl-CoA dehydrogenase / enoyl-CoA hydratase / 3-hydroxybutyryl-CoA epimerase: DOE51_08730.
* (S)-Methylmalonate semialdehyde => Methylmalonate. (S)-Methylmalonate semialdehyde + NAD+ + H2O <=> Methylmalonate + NADH + H+ (R03869, EC 1.2.1.3). Catalysed by aldehyde dehydrogenase (NAD+): DOE51_01490, DOE51_11335.
* 3-Methylcrotonyl-CoA <=> 3-Hydroxyisovaleryl-CoA. 3-Hydroxyisovaleryl-CoA <=> 3-Methylcrotonyl-CoA + H2O (R04137, EC 4.2.1.17). Catalysed by 3-hydroxyacyl-CoA dehydrogenase / enoyl-CoA hydratase / 3-hydroxybutyryl-CoA epimerase: DOE51_08730.
* Acetoacetate <=> Acetoacetyl-CoA. Succinyl-CoA + Acetoacetate <=> Succinate + Acetoacetyl-CoA (R00410, EC 2.8.3.5). Catalysed by 3-oxoacid CoA-transferase subunit A: DOE51_09890; 3-oxoacid CoA-transferase subunit B: DOE51_09895.
* L-Valine <=> 3-Methyl-2-oxobutanoic acid. L-Valine + 2-Oxoglutarate <=> 3-Methyl-2-oxobutanoic acid + L-Glutamate (R01214, EC 2.6.1.42). Catalysed by branched-chain amino acid aminotransferase: DOE51_06710.
* L-Valine <=> 3-Methyl-2-oxobutanoic acid. L-Valine + H2O + NAD+ <=> 3-Methyl-2-oxobutanoic acid + Ammonia + NADH + H+ (R01434, EC 1.4.1.9). Catalysed by leucine dehydrogenase: DOE51_09605.
* 2-Methyl-3-oxopropanoate => Propanoyl-CoA. 2-Methyl-3-oxopropanoate + CoA + NAD+ <=> Propanoyl-CoA + CO2 + NADH + H+ (R00922, EC 1.2.1.27). Catalysed by malonate-semialdehyde dehydrogenase (acetylating) / methylmalonate-semialdehyde dehydrogenase: mmsA (DOE51_11235).
* L-Isoleucine <=> (S)-3-Methyl-2-oxopentanoic acid. L-Isoleucine + 2-Oxoglutarate <=> (S)-3-Methyl-2-oxopentanoic acid + L-Glutamate (R02199, EC 2.6.1.42). Catalysed by branched-chain amino acid aminotransferase: DOE51_06710.
